AGORA2 Acinetobacter baumannii W7282: Benzoate degradation
Organism: Acinetobacter baumannii W7282
11 reactions and 18 genes.

1. 2-Oxo-2,5-dihydrofuran-5-acetate delta3-delat2-isomerase (25K5O2AI), EC 5.3.3.4
   Muconolactone <=> 5-Oxo-4,5-dihydrofuran-2-acetate  (cytosol)
   Genes: W7282_RS0107650

2. 3-oxoadipate enol-lactone hydrolase (OXOAEL), EC 3.1.1.24
   5-Oxo-4,5-dihydrofuran-2-acetate + H2O => 3-Oxoadipate + H+  (cytosol)
   Genes: W7282_RS0107440 or W7282_RS0107625

3. protocatechuate 3,4-dioxygenase (34DCCBR), EC 1.13.11.3
   Protocatechuate + O2 => 3-Carboxy-cis,cis-muconate + 2 H+  (cytosol)
   Genes: W7282_RS0107460 or W7282_RS0107455

4. 2-Carboxy-2,5-dihydro-5-oxofuran-2-acetate lyase (decyclizing) (PCAB), EC 5.5.1.2
   2-Carboxy-2,5-dihydro-5-oxofuran-2-acetate <=> 3-Carboxy-cis,cis-muconate + H+  (cytosol)
   Genes: W7282_RS0107435

5. 3-oxoadipyl-CoA thiolase (3OXCOAT), EC 2.3.1.174
   CoA + 3-Oxoadipyl-CoA => Acetyl-CoA + Succinyl-CoA  (cytosol)

6. benzoate 1,2-dioxygenase (BZ12DOX), EC 1.14.12.10
   benzoate + H+ + NADH + O2 => cis-1,2-dihydroxycyclohexa-3,5-diene-1-carboxylate + NAD+  (cytosol)
   Genes: (W7282_RS0112885 or W7282_RS0109325) or (W7282_RS20235 or W7282_RS0109320 or W7282_RS0107575)

7. 1,2-dihydrodihydroxybenzoate dehydrogenase (BZDIOLDH), EC 1.3.1.25
   cis-1,2-dihydroxycyclohexa-3,5-diene-1-carboxylate + NAD+ => Catechol + CO2 + H+ + NADH  (cytosol)
   Genes: W7282_RS0109335

8. catechol 1,2-dioxygenase (CATDOX), EC 1.13.11.1
   Catechol + O2 => cis,cis-Muconate + H+  (cytosol)
   Genes: W7282_RS0107645

9. muconate cycloisomerase (MUCCYCI), EC 5.5.1.1
   cis,cis-Muconate + H+ <=> mucolactone  (cytosol)
   Genes: W7282_RS0107655 or W7282_RS0109540

10. Benzoate 1,2-dioxygenase, NADP (BZ12DOXy), EC 1.14.12.10
   benzoate + H+ + NADPH + O2 => cis-1,2-dihydroxycyclohexa-3,5-diene-1-carboxylate + NADP+  (cytosol)
   Genes: (W7282_RS0109325 or W7282_RS0112885) or (W7282_RS20235 or W7282_RS0107575 or W7282_RS0109320)

11. 4-carboxymuconolactone decarboxylase (CMLDC), EC 4.1.1.44
   2-Carboxy-2,5-dihydro-5-oxofuran-2-acetate + H+ => 5-Oxo-4,5-dihydrofuran-2-acetate + CO2  (cytosol)
   Genes: W7282_RS0108850 or W7282_RS0111685 or W7282_RS0107450